One subsystem of 244362.0 (lanl/friendlyNets), a genome-scale metabolic model of Ruminococcus sp. YE71: 7 reactions and 6 genes.
The model file names no subsystems; reactions are grouped by the subsystem or pathway that their identifiers have in BiGG, VMH, KEGG or MetaCyc, so a group may be only a fragment of its pathway.

- Ala-Ala + UDP-N-acetylmuramoyl-L-alanyl-gamma-D-glutamyl-L-lysine + ATP -> ADP + Phosphate + H+ + UDPMurAc(oyl-L-Ala-D-gamma-Glu-L-Lys-D-Ala-D-Ala) in the cytosol. UDP-N-acetylmuramoyl-L-alanyl-D-glutamyl-L-lysine:alanyl-D-alanine (EC 6.3.2.10), encoded by SFW15940.1.
- Undecaprenylphosphate + UDPMurAc(oyl-L-Ala-D-gamma-Glu-L-Lys-D-Ala-D-Ala) <-> MurAc(oyl-L-Ala-D-gamma-Glu-L-Lys-D-Ala-D-Ala)-diphospho- undecaprenol + UMP in the cytosol. UDPMurAc(oyl-L-Ala-D-gamma-Glu-L-Lys-D-Ala-D-Ala):undecaprenyl-phosphate phospho-N-acetylmuramoyl-pentapeptide-transferase (EC 2.7.8.13), encoded by SFW24481.1.
- UDP-N-acetylmuramoyl-L-alanyl-D-glutamyl-6-carboxy-L-lysyl-D-alanyl- D-alanine + Undecaprenylphosphate <-> UMP + Undecaprenyl-diphospho-N-acetylmuramoyl-L-alanyl-D-glutamyl-meso-2-6-diaminopimeloyl-D-alanyl-D-alanine in the cytosol. UDP-N-acetylmuramoyl-L-alanyl-gamma-D-glutamyl-meso-2,6-diaminopimeloyl-D-alanyl-D-alanine:undecaprenyl-phosphate phospho-N-acetylmuramoyl-pentapeptide-transferase (EC 2.7.8.13), encoded by SFW24481.1.
- UDP-N-acetylglucosamine + Undecaprenyl-diphospho-N-acetylmuramoyl-L-alanyl-D-glutamyl-meso-2-6-diaminopimeloyl-D-alanyl-D-alanine <-> UDP + Undecaprenyl-diphospho-N-acetylmuramoyl--N-acetylglucosamine-L-ala-D-glu-meso-2-6-diaminopimeloyl-D-ala-D-ala in the cytosol. UDP-N-acetyl-D-glucosamine:undecaprenyl-diphospho-N-acetylmuramoyl-L-alanyl-gamma-D-glutamyl-meso-2,6-diaminopimeloyl-D-alanyl-D-alanine 4-beta-N-acetylglucosaminlytransferase (EC 2.4.1.227), encoded by SFW15966.1.
- UDP-N-acetylglucosamine + MurAc(oyl-L-Ala-D-gamma-Glu-L-Lys-D-Ala-D-Ala)-diphospho- undecaprenol <-> UDP + Undecaprenyl-diphospho-N-acetylmuramoyl-(N-acetylglucosamine)-L-alanyl-gamma-D-glutamyl-L-lysyl-D-alanyl-D-alanine in the cytosol. UDP-N-acetyl-D-glucosamine:N-acetyl-alpha-D-muramyl(oyl-L-Ala-gamma-D-Glu-L-Lys-D-Ala-D-Ala)-diphosphoundecaprenol 4-beta-N-acetylglucosaminlytransferase (EC 2.4.1.227), encoded by SFW15966.1.
- Undecaprenyl-diphospho-N-acetylmuramoyl-(N-acetylglucosamine)-L-alanyl-gamma-D-glutamyl-L-lysyl-D-alanyl-D-alanine + ATP + NH3 -> Undecaprenyl-diphospho-N-acetylmuramoyl-(N-acetylglucosamine)-L-alanyl-D-isoglutaminyl-L-lysyl-D-alanyl-D-alanine + ADP + Phosphate + H+ in the cytosol. Undecaprenyl-diphospho-N-acetylmuramoyl-(N-acetylglucosamine)-L-alanyl-gamma-D-glutamyl-L-lysyl-D-alanyl-D-alanine:ammonia ligase (ADP-forming) (EC 6.3.5.-), encoded by SFW44248.1 or SFW48822.1.
- H2O + Bactoprenyl diphosphate -> Phosphate + 2 H+ + Undecaprenylphosphate in the cytosol. Undecaprenyl-diphosphate phosphohydrolase (EC 3.6.1.27), encoded by SFW41677.1.

Subsystem: Peptidoglycan biosynthesis